390333.13 (Tjmoutinho/Lactobacillus): Riboflavin metabolism
Organism: Lactobacillus delbrueckii subsp. bulgaricus ATCC 11842 = JCM 1002
4 reactions and 3 genes.
The model file names no subsystems; reactions are grouped by the subsystem or pathway that their identifiers have in BiGG, VMH, KEGG or MetaCyc, so a group may be only a fragment of its pathway.

1. ATP:riboflavin 5'-phosphotransferase, EC 2.7.1.26
   ATP + Riboflavin <-> ADP + FMN + H+  (cytosol)
   Genes: 390333_._13_._peg_._1591 and 390333_._13_._peg_._1591

2. ATP:FMN adenylyltransferase, EC 2.7.7.2
   ATP + FMN -> PPi + FAD  (cytosol)
   Genes: 390333_._13_._peg_._1591 and 390333_._13_._peg_._1591

3. 2,5-Diamino-6-hydroxy-4-(5-phosphoribosylamino)-pyrimidine 2-aminohydrolase, EC 3.5.4.26
   H2O + H+ + 2,5-Diamino-6-(5'-phosphoribosylamino)-4-pyrimidineone -> NH3 + 5-Amino-6--5-phosphoribosylaminouracil  (cytosol)
   Genes: (390333_._13_._peg_._1678 or 390333_._13_._peg_._1679) and (390333_._13_._peg_._1678 or 390333_._13_._peg_._1679)

4. 5-amino-6-(5-phosphoribitylamino)uracil:NADP+ 1'-oxidoreductase, EC 1.1.1.193
   NADP + 5-Amino-6--5-phosphoribitylaminouracil <-> NADPH + H+ + 5-Amino-6--5-phosphoribosylaminouracil  (cytosol)
   Genes: (390333_._13_._peg_._1678 or 390333_._13_._peg_._1679) or (390333_._13_._peg_._1678 or 390333_._13_._peg_._1679)

Genes: 390333_._13_._peg_._1591, 390333_._13_._peg_._1678, 390333_._13_._peg_._1679